One subsystem of SRR9219851.asm1 (Gibbons-Lab/2021_microbiome_course_data), a genome-scale metabolic model of an organism or community that the file does not name: 8 reactions and 9 genes.
The model file names no subsystems; reactions are grouped by the subsystem or pathway that their identifiers have in BiGG, VMH, KEGG or MetaCyc, so a group may be only a fragment of its pathway.

reaction | equation | compartment | EC | gene rule | PMID
Anthranilate synthase 2 | Chorismate + Ammonium → Anthranilate + H2O + H+ + Pyruvate | cytosol | 4.1.3.27 | k141_287_7 or k141_310_101 or (k141_287_6 and k141_287_7) or (k141_287_7 and k141_310_101) or (k141_310_101 and k141_38_67) | -
Prephenate transaminase | L-Glutamate + H+ + Prephenate ⇌ L-Arogenate + 2-Oxoglutarate | cytosol | - | k141_53_19 | -
L-Arogenate hydro-lyase | L-Arogenate → CO2 + H2O + L-Phenylalanine | cytosol | 4.2.1.51, 4.2.1.91 | k141_48_72 | -
Phenylalanine racemase | L-Phenylalanine ⇌ D-phenylalanine + 2 H+ | cytosol | - | - | -
Quinate dehydrogenase  pyrroloquinoline quinone | Pyrroloquinoline-quinone + Quinate ⇌ 3-Dehydroquinate + Reduced pyrroloquinoline-quinone | cytosol | 1.1.5.8, 1.1.99.25 | k141_317_13 | -
Quinate dehydrogenase  NADP | Nicotinamide adenine dinucleotide phosphate + Quinate ⇌ 3-Dehydroquinate + H+ + Nicotinamide adenine dinucleotide phosphate - reduced | cytosol | - | k141_291_3 | -
QSDH | Pyrroloquinoline-quinone + Shikimate ⇌ 3-Dehydroshikimate + Reduced pyrroloquinoline-quinone | cytosol | - | k141_317_13 | -
SKDH_1 | 3-Dehydroshikimate + H+ + Nicotinamide adenine dinucleotide - reduced → Nicotinamide adenine dinucleotide + Shikimate | cytosol | - | k141_170_4 | -

Subsystem: Phenylalanine, tyrosine and tryptophan biosynthesis